One subsystem of Oscillatoria-nigro-viridis (paromita98/RECONSTRUCTION-OF-GENOME-SCALE-METABOLIC-MODEL), a genome-scale metabolic model of an organism or community that the file does not name: 43 reactions and 13 genes.

1. 2-phospho-D-glycerate hydro-lyase (phosphoenolpyruvate-forming), EC 4.2.1.11
   2-Phospho-D-glycerate <=> H2O + Phosphoenolpyruvate  (cytosol)
   Genes: NC_019729_1_5666461_5667729

2. ATP:pyruvate 2-O-phosphotransferase, EC 2.7.1.40
   H+ + ADP + Phosphoenolpyruvate => Pyruvate + ATP  (cytosol)
   Genes: NC_019729_1_4642957_4641227

3. ATP:pyruvate,water phosphotransferase, EC 2.7.9.2
   H2O + Pyruvate + ATP => Phosphate + 3 H+ + AMP + Phosphoenolpyruvate  (cytosol)
   Genes: NC_019729_1_5347898_5350258

4. GTP:pyruvate 2-O-phosphotransferase, EC 2.7.1.40
   H+ + Phosphoenolpyruvate + GDP => Pyruvate + GTP  (cytosol)
   Genes: NC_019729_1_4642957_4641227

5. CTP:pyruvate 2-O-phosphotransferase, EC 2.7.1.40
   H+ + Phosphoenolpyruvate + CDP => Pyruvate + CTP  (cytosol)
   Genes: NC_019729_1_4642957_4641227

6. CTP:D-fructose-6-phosphate 1-phosphotransferase, EC 2.7.1.11
   CTP + D-fructose-6-phosphate => H+ + CDP + D-fructose-1,6-bisphosphate  (cytosol)
   Genes: NC_019729_1_6357346_6356273

7. D-Fructose-1,6-bisphosphate 1-phosphohydrolase, EC 3.1.3.11
   H2O + D-fructose-1,6-bisphosphate => Phosphate + D-fructose-6-phosphate  (cytosol)
   Genes: NC_019729_1_3284662_3285645 or NC_019729_1_4993800_4994834

8. ATP:D-fructose-6-phosphate 1-phosphotransferase, EC 2.7.1.11
   ATP + D-fructose-6-phosphate => H+ + ADP + D-fructose-1,6-bisphosphate  (cytosol)
   Genes: NC_019729_1_6357346_6356273

9. D-fructose-1,6-bisphosphate D-glyceraldehyde-3-phosphate-lyase (glycerone-phosphate-forming), EC 4.1.2.13, 4.1.2.7
   D-fructose-1,6-bisphosphate <=> Glycerone-phosphate + Glyceraldehyde3-phosphate  (cytosol)
   Genes: NC_019729_1_2340073_2341128

10. D-glyceraldehyde-3-phosphate aldose-ketose-isomerase, EC 5.3.1.1
   Glyceraldehyde3-phosphate <=> Glycerone-phosphate  (cytosol)
   Genes: NC_019729_1_1520301_1519579

11. Sedoheptulose 1,7-bisphosphate D-glyceraldehyde-3-phosphate-lyase, EC 4.1.2.13, 4.1.2.7
   Sedoheptulose 1,7-bisphosphate <=> Glycerone-phosphate + D-Erythrose4-phosphate  (cytosol)
   Genes: NC_019729_1_2340073_2341128

12. D-Fructose 1-phosphate D-glyceraldehyde-3-phosphate-lyase, EC 4.1.2.13, 4.1.2.7
   D-fructose-1-phosphate <=> Glycerone-phosphate + D-Glyceraldehyde  (cytosol)
   Genes: NC_019729_1_2340073_2341128

13. beta-D-fructose-1,6-bisphosphate D-glyceraldehyde-3-phosphate-lyase (glycerone-phosphate-forming), EC 4.1.2.13, 4.1.2.7
   1,6-di-O-phosphonato-beta-D-fructofuranose <=> Glycerone-phosphate + Glyceraldehyde3-phosphate  (cytosol)
   Genes: NC_019729_1_2340073_2341128

14. D-Glyceraldehyde-3-phosphate:NAD+ oxidoreductase(phosphorylating), EC 1.2.1.12
   Phosphate + NAD + Glyceraldehyde3-phosphate <=> H+ + NADH + 1,3-Bisphospho-D-glycerate  (cytosol)
   Genes: NC_019729_1_30837_29818 or NC_019729_1_5852133_5853125

15. ATP:3-phospho-D-glycerate 1-phosphotransferase, EC 2.7.2.3
   3-Phosphoglycerate + ATP <=> ADP + 1,3-Bisphospho-D-glycerate  (cytosol)
   Genes: NC_019729_1_4608860_4607667

16. UTP:D-fructose-6-phosphate 1-phosphotransferase, EC 2.7.1.11
   UTP + D-fructose-6-phosphate => H+ + UDP + D-fructose-1,6-bisphosphate  (cytosol)
   Genes: NC_019729_1_6357346_6356273

17. ITP:D-fructose-6-phosphate 1-phosphotransferase, EC 2.7.1.11
   ITP + D-fructose-6-phosphate => H+ + IDP + D-fructose-1,6-bisphosphate  (cytosol)
   Genes: NC_019729_1_6357346_6356273

18. ITP:pyruvate 2-O-phosphotransferase, EC 2.7.1.40
   H+ + Phosphoenolpyruvate + IDP => Pyruvate + ITP  (cytosol)
   Genes: NC_019729_1_4642957_4641227

19. ITP:Sedoheptulose 7-phosphate 1-phosphotransferase, EC 2.7.1.11
   ITP + Sedoheptulose7-phosphate => H+ + IDP + Sedoheptulose 1,7-bisphosphate  (cytosol)
   Genes: NC_019729_1_6357346_6356273

20. ITP:D-Tagatose 6-phosphate 1-phosphotransferase, EC 2.7.1.11
   ITP + D-Tagatose 6-phosphate => H+ + IDP + D-Tagatose 1,6-biphosphate  (cytosol)
   Genes: NC_019729_1_6357346_6356273

21. ITP:D-fructose-6-phosphate 1-phosphotransferase, EC 2.7.1.11
   ITP + 6-O-phosphonato-beta-D-fructofuranose => H+ + IDP + 1,6-di-O-phosphonato-beta-D-fructofuranose  (cytosol)
   Genes: NC_019729_1_6357346_6356273

22. beta-D-Fructose 1,6-bisphosphate 1-phosphohydrolase, EC 3.1.3.11
   H2O + 1,6-di-O-phosphonato-beta-D-fructofuranose => Phosphate + 6-O-phosphonato-beta-D-fructofuranose  (cytosol)
   Genes: NC_019729_1_3284662_3285645 or NC_019729_1_4993800_4994834

23. CTP:D-fructose-6-phosphate 1-phosphotransferase, EC 2.7.1.11
   CTP + 6-O-phosphonato-beta-D-fructofuranose => H+ + CDP + 1,6-di-O-phosphonato-beta-D-fructofuranose  (cytosol)
   Genes: NC_019729_1_6357346_6356273

24. Fructose-bisphosphatase, EC 3.1.3.11
   H2O + 1,6-di-O-phosphonato-beta-D-fructofuranose => Phosphate + D-fructose-6-phosphate  (cytosol)
   Genes: NC_019729_1_3284662_3285645 or NC_019729_1_4993800_4994834

25. D-glucose-6-phosphate aldose-ketose-isomerase, EC 5.3.1.9
   D-glucose-6-phosphate <=> D-fructose-6-phosphate  (cytosol)
   Genes: NC_019729_1_5842249_5843790

26. beta-D-Glucose 6-phosphate ketol-isomerase, EC 5.3.1.9
   beta-D-Glucose 6-phosphate <=> D-fructose-6-phosphate  (cytosol)
   Genes: NC_019729_1_5842249_5843790

27. UTP:D-fructose-6-phosphate 1-phosphotransferase, EC 2.7.1.11
   UTP + 6-O-phosphonato-beta-D-fructofuranose => H+ + UDP + 1,6-di-O-phosphonato-beta-D-fructofuranose  (cytosol)
   Genes: NC_019729_1_6357346_6356273

28. alpha-D-Glucose 6-phosphate ketol-isomerase, EC 5.3.1.9
   6-O-phosphonato-alpha-D-glucopyranose <=> 6-O-phosphonato-beta-D-fructofuranose  (cytosol)
   Genes: NC_019729_1_5842249_5843790

29. ATP:D-fructose-6-phosphate 1-phosphotransferase, EC 2.7.1.11
   ATP + 6-O-phosphonato-beta-D-fructofuranose => H+ + ADP + 1,6-di-O-phosphonato-beta-D-fructofuranose  (cytosol)
   Genes: NC_019729_1_6357346_6356273

30. CTP:Sedoheptulose 7-phosphate 1-phosphotransferase, EC 2.7.1.11
   CTP + Sedoheptulose7-phosphate => H+ + CDP + Sedoheptulose 1,7-bisphosphate  (cytosol)
   Genes: NC_019729_1_6357346_6356273

31. CTP:D-Tagatose 6-phosphate 1-phosphotransferase, EC 2.7.1.11
   CTP + D-Tagatose 6-phosphate => H+ + CDP + D-Tagatose 1,6-biphosphate  (cytosol)
   Genes: NC_019729_1_6357346_6356273

32. UTP:pyruvate 2-O-phosphotransferase, EC 2.7.1.40
   H+ + UDP + Phosphoenolpyruvate => Pyruvate + UTP  (cytosol)
   Genes: NC_019729_1_4642957_4641227

33. UTP:Sedoheptulose 7-phosphate 1-phosphotransferase, EC 2.7.1.11
   UTP + Sedoheptulose7-phosphate => H+ + UDP + Sedoheptulose 1,7-bisphosphate  (cytosol)
   Genes: NC_019729_1_6357346_6356273

34. UTP:D-Tagatose 6-phosphate 1-phosphotransferase, EC 2.7.1.11
   UTP + D-Tagatose 6-phosphate => H+ + UDP + D-Tagatose 1,6-biphosphate  (cytosol)
   Genes: NC_019729_1_6357346_6356273

35. dATP:pyruvate 2-O-phosphotransferase, EC 2.7.1.40
   H+ + Phosphoenolpyruvate + dADP => Pyruvate + dATP  (cytosol)
   Genes: NC_019729_1_4642957_4641227

36. dGTP:pyruvate 2-O-phosphotransferase, EC 2.7.1.40
   H+ + Phosphoenolpyruvate + dGDP => Pyruvate + dGTP  (cytosol)
   Genes: NC_019729_1_4642957_4641227

37. NTP:pyruvate O2-phosphotransferase, EC 2.7.1.40
   H+ + Phosphoenolpyruvate + NDP => Pyruvate + NTP  (cytosol)
   Genes: NC_019729_1_4642957_4641227

38. 2,3-bisphospho-D-glycerate 2-phosphohydrolase, EC 5.4.2.11, 3.1.3.13
   H2O + DPG => Phosphate + 2 H+ + 3-Phosphoglycerate  (cytosol)

39. 2-Phospho-D-glycerate 2,3-phosphomutase, EC 5.4.2.12
   2-Phospho-D-glycerate <=> 3-Phosphoglycerate  (cytosol)
   Genes: NC_019729_1_1617412_1618938

40. ATP:Sedoheptulose 7-phosphate 1-phosphotransferase, EC 2.7.1.11
   ATP + Sedoheptulose7-phosphate => H+ + ADP + Sedoheptulose 1,7-bisphosphate  (cytosol)
   Genes: NC_019729_1_6357346_6356273

41. alpha-D-Glucose 6-phosphate ketol-isomerase, EC 5.3.1.9
   D-glucose-6-phosphate <=> beta-D-Glucose 6-phosphate  (cytosol)
   Genes: NC_019729_1_5842249_5843790

42. ATP:D-tagatose-6-phosphate 1-phosphotransferase, EC 2.7.1.11
   ATP + D-Tagatose 6-phosphate => H+ + ADP + D-Tagatose 1,6-biphosphate  (cytosol)
   Genes: NC_019729_1_6357346_6356273

43. 3-Phospho-D-erythronate hydro-lyase, EC 4.2.1.11
   3-Phospho-D-erythronate <=> H2O + Phosphoenol-4-deoxy-3-tetrulosonate  (cytosol)
   Genes: NC_019729_1_5666461_5667729

Genes: NC_019729_1_5347898_5350258, NC_019729_1_4642957_4641227, NC_019729_1_5666461_5667729, NC_019729_1_6357346_6356273, NC_019729_1_3284662_3285645, NC_019729_1_4993800_4994834, NC_019729_1_5842249_5843790, NC_019729_1_1520301_1519579, NC_019729_1_30837_29818, NC_019729_1_5852133_5853125, NC_019729_1_2340073_2341128, NC_019729_1_4608860_4607667, NC_019729_1_1617412_1618938

Subsystem: glycolysis I (from glucose 6-phosphate)